A KEGG organism pathway
Organism: Moellerella wisconsensis (Prokaryotes > Bacteria > Enterobacteria > Moellerella) (part 2 of 2)
The steps and any description are KEGG's general ones. This genome's genes are matched to them by orthology.

[Further reactions]
- Pyruvate <=> Phosphoenolpyruvate. ATP + Pyruvate <=> ADP + Phosphoenolpyruvate (R00200, EC 2.7.1.40). Catalysed by pyruvate kinase: pykF (MNY66_07040), pyk (MNY66_07735).
- Pyruvate <=> Acetyl-CoA. Pyruvate + CoA + NAD+ <=> Acetyl-CoA + CO2 + NADH + H+ (R00209, EC 1.2.1.104). Catalysed by pyruvate dehydrogenase E1 component: aceE (MNY66_11140); dihydrolipoyl dehydrogenase: lpdA (MNY66_11130); pyruvate dehydrogenase E2 component (dihydrolipoyllysine-residue acetyltransferase): aceF (MNY66_11135).
- Pyruvate <=> Acetyl-CoA. Acetyl-CoA + Formate <=> CoA + Pyruvate (R00212, EC 2.3.1.54). Catalysed by formate C-acetyltransferase: pflB (MNY66_04510).
- Pyruvate + Succinate semialdehyde <=> 2,4-Dihydroxyhept-2-enedioate. Succinate semialdehyde + Pyruvate <=> 2,4-Dihydroxyhept-2-enedioate (R01647, EC 4.1.2.52). Catalysed by 4-hydroxy-2-oxoheptanedioate aldolase: hpaI (MNY66_12725).
- Succinate semialdehyde <=> Succinate. Succinate semialdehyde + NAD+ + H2O <=> Succinate + NADH + H+ (R00713, EC 1.2.1.16). Catalysed by succinate-semialdehyde dehydrogenase / glutarate-semialdehyde dehydrogenase: MNY66_12715.
- Succinate semialdehyde <=> Succinate. Succinate semialdehyde + NADP+ + H2O <=> Succinate + NADPH + H+ (R00714, EC 1.2.1.16, 1.2.1.79). Catalysed by succinate-semialdehyde dehydrogenase / glutarate-semialdehyde dehydrogenase: MNY66_12715.
- L-Glutamate <=> L-Glutamine. 2 L-Glutamate + NADP+ <=> L-Glutamine + 2-Oxoglutarate + NADPH + H+ (R00114, EC 1.4.1.13). Catalysed by glutamate synthase (NADPH) large chain: gltB; glutamate synthase (NADPH) small chain: MNY66_02220.
- 2-Oxoglutarate <=> Succinyl-CoA. 2-Oxoglutarate + CoA + NAD+ <=> Succinyl-CoA + CO2 + NADH + H+ (R08549, EC 1.2.1.105). Catalysed by 2-oxoglutarate dehydrogenase E1 component: sucA (MNY66_03855); dihydrolipoyl dehydrogenase: lpdA; 2-oxoglutarate dehydrogenase E2 component (dihydrolipoamide succinyltransferase): odhB (MNY66_03860).
- L-Glutamate <=> 4-Aminobutanoate. L-Glutamate <=> 4-Aminobutanoate + CO2 (R00261, EC 4.1.1.15). Catalysed by glutamate decarboxylase: MNY66_02935.
- L-Glutamate <=> L-Glutamyl-tRNA(Glu). tRNA(Glu) + L-Glutamate + ATP <=> L-Glutamyl-tRNA(Glu) + Diphosphate + AMP (R05578, EC 6.1.1.17). Catalysed by glutamyl-tRNA synthetase: gltX (MNY66_10190).
- L-Glutamyl-tRNA(Glu) <=> (S)-4-Amino-5-oxopentanoate. L-Glutamyl-tRNA(Glu) + NADPH + H+ <=> (S)-4-Amino-5-oxopentanoate + tRNA(Glu) + NADP+ (R04109, EC 1.2.1.70). Catalysed by glutamyl-tRNA reductase: hemA (MNY66_07475).
- (S)-4-Amino-5-oxopentanoate <=> 5-Aminolevulinate. 5-Aminolevulinate <=> (S)-4-Amino-5-oxopentanoate (R02272, EC 5.4.3.8). Catalysed by glutamate-1-semialdehyde 2,1-aminomutase: hemL (MNY66_12450).
- 5-Aminolevulinate <=> Porphobilinogen. 2 5-Aminolevulinate <=> Porphobilinogen + 2 H2O (R00036, EC 4.2.1.24). Catalysed by porphobilinogen synthase: hemB (MNY66_08340).
- Porphobilinogen <=> Hydroxymethylbilane. 4 Porphobilinogen + H2O <=> Hydroxymethylbilane + 4 Ammonia (R00084, EC 2.5.1.61). Catalysed by hydroxymethylbilane synthase: hemC (MNY66_14730).
- Hydroxymethylbilane <=> Uroporphyrinogen III. Hydroxymethylbilane <=> Uroporphyrinogen III + H2O (R03165, EC 4.2.1.75). Catalysed by uroporphyrinogen-III synthase: hemD (MNY66_14735).
- Uroporphyrinogen III <=> Precorrin 2. 2 S-Adenosyl-L-methionine + Uroporphyrinogen III <=> 2 S-Adenosyl-L-homocysteine + Precorrin 2 (R03194, EC 2.1.1.107). Catalysed by uroporphyrin-III C-methyltransferase / precorrin-2 dehydrogenase / sirohydrochlorin ferrochelatase: cysG (MNY66_02980), cysG (MNY66_11645); uroporphyrin-III C-methyltransferase: hemX (MNY66_14740).
- Precorrin 2 <=> Sirohydrochlorin. Precorrin 2 + NAD+ <=> Sirohydrochlorin + NADH + H+ (R03947, EC 1.3.1.76). Catalysed by uroporphyrin-III C-methyltransferase / precorrin-2 dehydrogenase / sirohydrochlorin ferrochelatase: cysG.
- Isocitrate <=> Glyoxylate. Isocitrate <=> Succinate + Glyoxylate (R00479, EC 4.1.3.1). Catalysed by isocitrate/methylisocitrate lyase: aceA.
- 3-Phospho-D-glycerate <=> 3-Phosphonooxypyruvate. 3-Phospho-D-glycerate + NAD+ <=> 3-Phosphonooxypyruvate + NADH + H+ (R01513, EC 1.1.1.95). Catalysed by D-3-phosphoglycerate dehydrogenase / 2-oxoglutarate reductase: serA (MNY66_11090).
- Glycerone phosphate <=> Methylglyoxal. Glycerone phosphate <=> Methylglyoxal + Orthophosphate (R01016, EC 4.2.3.3). Catalysed by methylglyoxal synthase: MNY66_05205.
- D-Ribose 5-phosphate <=> 5-Phospho-alpha-D-ribose 1-diphosphate. ATP + D-Ribose 5-phosphate <=> AMP + 5-Phospho-alpha-D-ribose 1-diphosphate (R01049, EC 2.7.6.1). Catalysed by ribose-phosphate pyrophosphokinase: prs (MNY66_07460).
- D-Lysine <=> 6-Amino-2-oxohexanoate. D-Lysine + 2-Oxo acid <=> 6-Amino-2-oxohexanoate + D-Amino acid (R02851, EC 2.6.1.21). Catalysed by D-alanine transaminase: MNY66_09635.
- L-Serine <=> O-Acetyl-L-serine. L-Serine + Acetyl-CoA <=> O-Acetyl-L-serine + CoA (R00586, EC 2.3.1.30). Catalysed by serine O-acetyltransferase: cysE (MNY66_15475).
- Hydrogen sulfide + O-Acetyl-L-serine <=> Acetate + L-Cysteine. O-Acetyl-L-serine + Hydrogen sulfide <=> L-Cysteine + Acetate (R00897, EC 2.5.1.47). Catalysed by cysteine synthase: cysK (MNY66_10235).
- L-Serine <=> 5,10-Methylenetetrahydromethanopterin. L-Serine + 5,6,7,8-Tetrahydromethanopterin <=> 5,10-Methylenetetrahydromethanopterin + Glycine + H2O (R09099, EC 2.1.2.1). Catalysed by glycine hydroxymethyltransferase: MNY66_10440.
- 2-Phospho-D-glycerate <=> 3-Phospho-D-glycerate (R01518, EC 5.4.2.11). Catalysed by 2,3-bisphosphoglycerate-dependent phosphoglycerate mutase: gpmA (MNY66_03970); 2,3-bisphosphoglycerate-dependent phosphoglycerate mutase: gpmB (MNY66_13290).
- alpha-D-Glucose 6-phosphate <=> beta-D-Fructose 6-phosphate (R02740, EC 5.3.1.9). Catalysed by glucose-6-phosphate isomerase: pgi.
- 4-Hydroxybenzoate <=> Phenol. 4-Hydroxybenzoate <=> Phenol + CO2 (R01238, EC 4.1.1.61). Catalysed by flavin prenyltransferase: MNY66_09945.
- Formate <=> CO2. Formate + NAD+ <=> H+ + CO2 + NADH (R00519, EC 1.17.1.9). Catalysed by formate dehydrogenase major subunit: fdnG (MNY66_15670); formate dehydrogenase iron-sulfur subunit: fdxH (MNY66_15665); formate dehydrogenase subunit gamma: fdoI (MNY66_15660).
- S-(Hydroxymethyl)glutathione <=> S-Formylglutathione. S-(Hydroxymethyl)glutathione + NAD+ <=> S-Formylglutathione + NADH + H+ (R06983, EC 1.1.1.284). Catalysed by S-(hydroxymethyl)glutathione dehydrogenase / alcohol dehydrogenase: MNY66_13965, frmA (MNY66_16885).
- S-Formylglutathione <=> Formate. S-Formylglutathione + H2O <=> Formate + Glutathione (R00527, EC 3.1.2.12). Catalysed by S-formylglutathione hydrolase: fghA (MNY66_13960), fghA (MNY66_16875).
- D-Gluconic acid <=> 6-Phospho-D-gluconate. ATP + D-Gluconic acid <=> ADP + 6-Phospho-D-gluconate (R01737, EC 2.7.1.12). Catalysed by gluconokinase: gntK (MNY66_13980).
- D-Gluconic acid <=> 2-Keto-D-gluconic acid. D-Gluconic acid + NADP+ <=> 2-Keto-D-gluconic acid + NADPH + H+ (R01739, EC 1.1.1.215). Catalysed by glyoxylate/hydroxypyruvate/2-ketogluconate reductase: ghrB.
- 2-Dehydro-3-deoxy-D-gluconate <=> (4S)-4,6-Dihydroxy-2,5-dioxohexanoate. 2-Dehydro-3-deoxy-D-gluconate + NAD+ <=> (4S)-4,6-Dihydroxy-2,5-dioxohexanoate + NADH + H+ (R01542, EC 1.1.1.127). Catalysed by 2-dehydro-3-deoxy-D-gluconate 5-dehydrogenase: kduD (MNY66_01510), kduD (MNY66_11485).
- L-Aspartate 4-semialdehyde <=> (2S,4S)-4-Hydroxy-2,3,4,5-tetrahydrodipicolinate. L-Aspartate 4-semialdehyde + Pyruvate <=> (2S,4S)-4-Hydroxy-2,3,4,5-tetrahydrodipicolinate + H2O (R10147, EC 4.3.3.7). Catalysed by 4-hydroxy-tetrahydrodipicolinate synthase: dapA (MNY66_08900).
- 2-Oxohept-3-enedioate <=> 2,4-Dihydroxyhept-2-enedioate. 2-Oxohept-3-enedioate + H2O <=> 2,4-Dihydroxyhept-2-enedioate (R04132, EC 4.2.1.-). Catalysed by 2-oxo-hept-3-ene-1,7-dioate hydratase: hpaH (MNY66_12720).
- 3-Hydroxypimeloyl-CoA <=> 3-Oxopimeloyl-CoA. 3-Hydroxypimeloyl-CoA + NAD+ <=> 3-Oxopimeloyl-CoA + NADH + H+ (R05305, EC 1.1.1.35). Catalysed by 3-hydroxyacyl-CoA dehydrogenase / enoyl-CoA hydratase / 3-hydroxybutyryl-CoA epimerase: fadJ; 3-hydroxyacyl-CoA dehydrogenase / enoyl-CoA hydratase / 3-hydroxybutyryl-CoA epimerase / enoyl-CoA isomerase: fadB.
- 3-Oxopimeloyl-CoA <=> Glutaryl-CoA. 3-Oxopimeloyl-CoA + CoA <=> Glutaryl-CoA + Acetyl-CoA (R05586, EC 2.3.1.16). Catalysed by acetyl-CoA acyltransferase: fadI, fadA.
- Ammonia <=> L-Glutamine. ATP + L-Glutamate + Ammonia <=> ADP + Orthophosphate + L-Glutamine (R00253, EC 6.3.1.2). Catalysed by glutamine synthetase: glnA (MNY66_00855).
- Dimethyl sulfide <=> Dimethyl sulfoxide. Dimethyl sulfide + Menaquinone + H2O <=> Dimethyl sulfoxide + Menaquinol (R09501, EC 1.8.5.3). Catalysed by anaerobic dimethyl sulfoxide reductase subunit A: MNY66_09650; anaerobic dimethyl sulfoxide reductase subunit B: dmsB (MNY66_09655); anaerobic dimethyl sulfoxide reductase subunit C: MNY66_09660.
- 3'-Phosphoadenylyl sulfate <=> Adenylyl sulfate. 3'-Phosphoadenylyl sulfate + H2O <=> Adenylyl sulfate + Orthophosphate (R00508, EC 3.1.3.7). Catalysed by 3'(2'), 5'-bisphosphate nucleotidase: cysQ (MNY66_14495).
- O-Succinyl-L-homoserine + Hydrogen sulfide <=> L-Homocysteine + Succinate (R01288, EC 2.5.1.48). Catalysed by cystathionine gamma-synthase: metB (MNY66_15325).
- Hydrogen sulfide <=> Polysulfide. n Hydrogen sulfide + n Quinone <=> Polysulfide + n Hydroquinone (R10152, EC 1.8.5.4). Catalysed by sulfide:quinone oxidoreductase: MNY66_02920.
- Thiosulfate <=> Sulfite. Thiosulfate + Cyanide ion <=> Sulfite + Thiocyanate (R01931, EC 2.8.1.1). Catalysed by thiosulfate/3-mercaptopyruvate sulfurtransferase: sseA (MNY66_04120); thiosulfate sulfurtransferase: glpE (MNY66_00710).
- Thiosulfate <=> Tetrathionate. Tetrathionate + 2 e- <=> 2 Thiosulfate (R10150). Catalysed by tetrathionate reductase subunit A: ttrA (MNY66_05720); tetrathionate reductase subunit B: ttrB (MNY66_05710); tetrathionate reductase subunit C: ttrC (MNY66_05715).
- D-Glucose 1-phosphate <=> UDP-glucose. UTP + D-Glucose 1-phosphate <=> Diphosphate + UDP-glucose (R00289, EC 2.7.7.9). Catalysed by UTP--glucose-1-phosphate uridylyltransferase: galU (MNY66_08530).
- UDP-glucose <=> UDP-glucuronate. UDP-glucose + H2O + 2 NAD+ <=> UDP-glucuronate + 2 NADH + 2 H+ (R00286, EC 1.1.1.22). Catalysed by UDPglucose 6-dehydrogenase: MNY66_11795, MNY66_15630.
- O-Phospho-L-serine <=> L-Serine. O-Phospho-L-serine + H2O <=> L-Serine + Orthophosphate (R00582, EC 3.1.3.3). Catalysed by phosphoserine phosphatase: serB (MNY66_13325).
- (R)-Lactate <=> Pyruvate. (R)-Lactate + NAD+ <=> Pyruvate + NADH + H+ (R00704, EC 1.1.1.28). Catalysed by D-lactate dehydrogenase (quinone): dld (MNY66_09465); D-lactate dehydrogenase: MNY66_07850.
- Ethanol <=> Acetaldehyde. Ethanol + NADP+ <=> Acetaldehyde + NADPH + H+ (R00746, EC 1.1.1.2). Catalysed by alcohol dehydrogenase (NADP+): MNY66_06405.
- Ethanol <=> Acetaldehyde. Ethanol + NAD+ <=> Acetaldehyde + NADH + H+ (R00754, EC 1.1.1.1). Catalysed by S-(hydroxymethyl)glutathione dehydrogenase / alcohol dehydrogenase: MNY66_13965, frmA; acetaldehyde dehydrogenase / alcohol dehydrogenase: adhE; alcohol dehydrogenase, propanol-preferring: adhP (MNY66_07615).
- D-Fructose 1-phosphate <=> Glycerone phosphate. D-Fructose 1-phosphate <=> Glycerone phosphate + D-Glyceraldehyde (R02568, EC 4.1.2.13). Catalysed by fructose-bisphosphate aldolase, class II: fbaA.
- D-Glucose 1-phosphate <=> alpha-D-Glucose. D-Glucose 1-phosphate + H2O <=> alpha-D-Glucose + Orthophosphate (R00947, EC 3.1.3.10). Catalysed by glucose-1-phosphatase: yihX (MNY66_00875), MNY66_17755.
- alpha-D-Glucose <=> beta-D-Glucose (R01602, EC 5.1.3.3). Catalysed by aldose 1-epimerase: galM (MNY66_10915).
- beta-D-Glucose <=> D-Glucono-1,5-lactone. beta-D-Glucose + NAD+ <=> D-Glucono-1,5-lactone + NADH + H+ (R01520, EC 1.1.1.47). Catalysed by glucose 1-dehydrogenase: MNY66_06570.
- beta-D-Glucose <=> D-Glucono-1,5-lactone. beta-D-Glucose + NADP+ <=> D-Glucono-1,5-lactone + NADPH + H+ (R01521, EC 1.1.1.47). Catalysed by glucose 1-dehydrogenase: MNY66_06570.
- beta-D-Glucose <=> beta-D-Glucose 6-phosphate. Polyphosphate + beta-D-Glucose <=> Polyphosphate + beta-D-Glucose 6-phosphate (R02187, EC 2.7.1.63). Catalysed by polyphosphate glucokinase: MNY66_07595.
- alpha-D-Glucose <=> alpha-D-Glucose 6-phosphate. Polyphosphate + alpha-D-Glucose <=> Polyphosphate + alpha-D-Glucose 6-phosphate (R02189, EC 2.7.1.63). Catalysed by polyphosphate glucokinase: MNY66_07595.
- D-Glucose 1-phosphate <=> alpha-D-Glucose 6-phosphate (R00959, EC 5.4.2.2). Catalysed by phosphoglucomutase: pgm (MNY66_04960).
- Butanal <=> Butanoyl-CoA. Butanal + CoA + NAD+ <=> Butanoyl-CoA + NADH + H+ (R01172, EC 1.2.1.10). Catalysed by acetaldehyde dehydrogenase (acetylating): MNY66_01695; acetaldehyde dehydrogenase / alcohol dehydrogenase: adhE.
- Benzoyl phosphate <=> Benzoate. Benzoyl phosphate + H2O <=> Benzoate + Orthophosphate (R01421, EC 3.6.1.7). Catalysed by acylphosphatase: MNY66_05220.
- Pyridoxamine <=> Pyridoxal. Pyridoxamine + H2O + Oxygen <=> Pyridoxal + Ammonia + Hydrogen peroxide (R01710, EC 1.4.3.5). Catalysed by pyridoxamine 5'-phosphate oxidase: pdxH (MNY66_07125).
- Pyridoxine <=> Pyridoxal. Pyridoxine + Oxygen <=> Pyridoxal + Hydrogen peroxide (R01711, EC 1.4.3.5). Catalysed by pyridoxamine 5'-phosphate oxidase: pdxH.
- L-Homoserine <=> O-Phospho-L-homoserine. ATP + L-Homoserine <=> ADP + O-Phospho-L-homoserine (R01771, EC 2.7.1.39). Catalysed by homoserine kinase: thrB (MNY66_13265).
- O-Phospho-L-homoserine <=> L-Threonine. O-Phospho-L-homoserine + H2O <=> L-Threonine + Orthophosphate (R01466, EC 4.2.3.1). Catalysed by threonine synthase: thrC (MNY66_13260).
- L-Homoserine <=> L-Aspartate 4-semialdehyde. L-Homoserine + NAD+ <=> L-Aspartate 4-semialdehyde + NADH + H+ (R01773, EC 1.1.1.3). Catalysed by bifunctional aspartokinase / homoserine dehydrogenase 1: thrA; bifunctional aspartokinase / homoserine dehydrogenase 2: MNY66_15320.
- L-Homoserine <=> L-Aspartate 4-semialdehyde. L-Homoserine + NADP+ <=> L-Aspartate 4-semialdehyde + NADPH + H+ (R01775, EC 1.1.1.3). Catalysed by bifunctional aspartokinase / homoserine dehydrogenase 1: thrA; bifunctional aspartokinase / homoserine dehydrogenase 2: MNY66_15320.
- L-Homoserine <=> O-Succinyl-L-homoserine. Succinyl-CoA + L-Homoserine <=> CoA + O-Succinyl-L-homoserine (R01777, EC 2.3.1.46). Catalysed by homoserine O-succinyltransferase/O-acetyltransferase: metA (MNY66_01410).
- 4-Hydroxyphenylacetate <=> 3,4-Dihydroxyphenylacetate. 4-Hydroxyphenylacetate + Oxygen + NADH + H+ <=> 3,4-Dihydroxyphenylacetate + NAD+ + H2O (R02698, EC 1.14.14.9). Catalysed by 4-hydroxyphenylacetate 3-monooxygenase: hpaB (MNY66_12740); flavin reductase (NADH): hpaC (MNY66_12745).
- N-Succinyl-LL-2,6-diaminoheptanedioate <=> LL-2,6-Diaminoheptanedioate. N-Succinyl-LL-2,6-diaminoheptanedioate + H2O <=> Succinate + LL-2,6-Diaminoheptanedioate (R02734, EC 3.5.1.18). Catalysed by succinyl-diaminopimelate desuccinylase: dapE (MNY66_08855).
- LL-2,6-Diaminoheptanedioate <=> meso-2,6-Diaminoheptanedioate (R02735, EC 5.1.1.7). Catalysed by diaminopimelate epimerase: dapF (MNY66_14710).
- meso-2,6-Diaminoheptanedioate <=> L-Lysine. meso-2,6-Diaminoheptanedioate <=> L-Lysine + CO2 (R00451, EC 4.1.1.20). Catalysed by diaminopimelate decarboxylase: lysA (MNY66_03245).
- D-Fructose <=> D-Fructose 1-phosphate. Protein N(pi)-phospho-L-histidine + D-Fructose <=> Protein histidine + D-Fructose 1-phosphate (R03232, EC 2.7.1.202). Catalysed by fructose PTS system EIIBC or EIIC component: fruA (MNY66_12205).
- D-Allose 6-phosphate <=> D-Allulose 6-phosphate (R09030, EC 5.3.1.6). Catalysed by ribose 5-phosphate isomerase B: MNY66_09120.
- 7-Methyl-3-oxo-6-octenoyl-CoA <=> 5-Methylhex-4-enoyl-CoA + Acetyl-CoA. 7-Methyl-3-oxo-6-octenoyl-CoA + CoA <=> 5-Methylhex-4-enoyl-CoA + Acetyl-CoA (R08091, EC 2.3.1.16). Catalysed by acetyl-CoA acyltransferase: fadI, fadA.
- (2E)-5-Methylhexa-2,4-dienoyl-CoA <=> 3-Hydroxy-5-methylhex-4-enoyl-CoA. (2E)-5-Methylhexa-2,4-dienoyl-CoA + H2O <=> 3-Hydroxy-5-methylhex-4-enoyl-CoA (R08093, EC 4.2.1.17). Catalysed by 3-hydroxyacyl-CoA dehydrogenase / enoyl-CoA hydratase / 3-hydroxybutyryl-CoA epimerase: fadJ; 3-hydroxyacyl-CoA dehydrogenase / enoyl-CoA hydratase / 3-hydroxybutyryl-CoA epimerase / enoyl-CoA isomerase: fadB.
- 3-Hydroxy-5-methylhex-4-enoyl-CoA <=> 5-Methyl-3-oxo-4-hexenoyl-CoA. 3-Hydroxy-5-methylhex-4-enoyl-CoA + NAD+ <=> 5-Methyl-3-oxo-4-hexenoyl-CoA + NADH + H+ (R08094, EC 1.1.1.35). Catalysed by 3-hydroxyacyl-CoA dehydrogenase / enoyl-CoA hydratase / 3-hydroxybutyryl-CoA epimerase: fadJ; 3-hydroxyacyl-CoA dehydrogenase / enoyl-CoA hydratase / 3-hydroxybutyryl-CoA epimerase / enoyl-CoA isomerase: fadB.
- 5-Methyl-3-oxo-4-hexenoyl-CoA <=> 3-Methylcrotonyl-CoA. 5-Methyl-3-oxo-4-hexenoyl-CoA + CoA <=> 3-Methylcrotonyl-CoA + Acetyl-CoA (R08095, EC 2.3.1.16). Catalysed by acetyl-CoA acyltransferase: fadI, fadA.
- 4-Hydroxyphenylglyoxylate <=> 4-Hydroxybenzaldehyde. 4-Hydroxyphenylglyoxylate <=> 4-Hydroxybenzaldehyde + CO2 (R02672, EC 4.1.1.7). Catalysed by benzoylformate decarboxylase: mdlC (MNY66_01745).
- O-Phospho-L-serine <=> 3-Phosphonooxypyruvate. O-Phospho-L-serine + 2-Oxoglutarate <=> 3-Phosphonooxypyruvate + L-Glutamate (R04173, EC 2.6.1.52). Catalysed by phosphoserine aminotransferase: serC (MNY66_04985).
- 2,3,4,5-Tetrahydrodipicolinate <=> (2S,4S)-4-Hydroxy-2,3,4,5-tetrahydrodipicolinate. 2,3,4,5-Tetrahydrodipicolinate + NAD+ + H2O <=> (2S,4S)-4-Hydroxy-2,3,4,5-tetrahydrodipicolinate + NADH + H+ (R04198, EC 1.17.1.8). Catalysed by 4-hydroxy-tetrahydrodipicolinate reductase: dapB (MNY66_13180).
- 2,3,4,5-Tetrahydrodipicolinate <=> (2S,4S)-4-Hydroxy-2,3,4,5-tetrahydrodipicolinate. 2,3,4,5-Tetrahydrodipicolinate + NADP+ + H2O <=> (2S,4S)-4-Hydroxy-2,3,4,5-tetrahydrodipicolinate + NADPH + H+ (R04199, EC 1.17.1.8). Catalysed by 4-hydroxy-tetrahydrodipicolinate reductase: dapB.
- 2,3,4,5-Tetrahydrodipicolinate <=> N-Succinyl-2-L-amino-6-oxoheptanedioate. Succinyl-CoA + 2,3,4,5-Tetrahydrodipicolinate + H2O <=> CoA + N-Succinyl-2-L-amino-6-oxoheptanedioate (R04365, EC 2.3.1.117). Catalysed by 2,3,4,5-tetrahydropyridine-2,6-dicarboxylate N-succinyltransferase: dapD (MNY66_02730).
- N-Succinyl-LL-2,6-diaminoheptanedioate <=> N-Succinyl-2-L-amino-6-oxoheptanedioate. N-Succinyl-LL-2,6-diaminoheptanedioate + 2-Oxoglutarate <=> N-Succinyl-2-L-amino-6-oxoheptanedioate + L-Glutamate (R04475, EC 2.6.1.17). Catalysed by acetylornithine/N-succinyldiaminopimelate aminotransferase: MNY66_01105.
- trans-3-Chloro-2-propene-1-ol <=> trans-3-Chloroallyl aldehyde. trans-3-Chloro-2-propene-1-ol + NAD+ <=> trans-3-Chloroallyl aldehyde + NADH + H+ (R05233, EC 1.1.1.1). Catalysed by S-(hydroxymethyl)glutathione dehydrogenase / alcohol dehydrogenase: MNY66_13965, frmA; acetaldehyde dehydrogenase / alcohol dehydrogenase: adhE; alcohol dehydrogenase, propanol-preferring: adhP.
- cis-3-Chloro-2-propene-1-ol <=> cis-3-Chloroallyl aldehyde. cis-3-Chloro-2-propene-1-ol + NAD+ <=> cis-3-Chloroallyl aldehyde + NADH + H+ (R05234, EC 1.1.1.1). Catalysed by S-(hydroxymethyl)glutathione dehydrogenase / alcohol dehydrogenase: MNY66_13965, frmA; acetaldehyde dehydrogenase / alcohol dehydrogenase: adhE; alcohol dehydrogenase, propanol-preferring: adhP.
- Phenylacetaldehyde <=> Phenylacetic acid. Phenylacetaldehyde + NAD+ + H2O <=> Phenylacetic acid + NADH + H+ (R02536, EC 1.2.1.39). Catalysed by phenylacetaldehyde dehydrogenase: MNY66_13450.
- Benzoylacetyl-CoA <=> Benzoyl-CoA. Benzoylacetyl-CoA + CoA <=> Benzoyl-CoA + Acetyl-CoA (R05506, EC 2.3.1.16). Catalysed by acetyl-CoA acyltransferase: fadI, fadA.
- 1-Hydroxymethylnaphthalene <=> 1-Naphthaldehyde. 1-Hydroxymethylnaphthalene + NAD+ <=> 1-Naphthaldehyde + NADH + H+ (R06917, EC 1.1.1.1). Catalysed by S-(hydroxymethyl)glutathione dehydrogenase / alcohol dehydrogenase: MNY66_13965, frmA; acetaldehyde dehydrogenase / alcohol dehydrogenase: adhE; alcohol dehydrogenase, propanol-preferring: adhP.
- (2-Naphthyl)methanol <=> 2-Naphthaldehyde. (2-Naphthyl)methanol + NAD+ <=> 2-Naphthaldehyde + NADH + H+ (R06927, EC 1.1.1.1). Catalysed by S-(hydroxymethyl)glutathione dehydrogenase / alcohol dehydrogenase: MNY66_13965, frmA; acetaldehyde dehydrogenase / alcohol dehydrogenase: adhE; alcohol dehydrogenase, propanol-preferring: adhP.
- alpha-Oxo-benzeneacetic acid <=> Benzaldehyde. alpha-Oxo-benzeneacetic acid <=> Benzaldehyde + CO2 (R01764, EC 4.1.1.7). Catalysed by benzoylformate decarboxylase: mdlC.
- 3,24-Dioxocholest-4-en-26-oyl-CoA <=> 3-Oxochol-4-en-24-oyl-CoA. 3,24-Dioxocholest-4-en-26-oyl-CoA + CoA <=> 3-Oxochol-4-en-24-oyl-CoA + Propanoyl-CoA (R13467, EC 2.3.1.16). Catalysed by acetyl-CoA acyltransferase: fadI, fadA.
- 3,22-Dioxochol-4-en-24-oyl-CoA <=> 3-Oxopregnene-20-carboxyl-CoA. 3,22-Dioxochol-4-en-24-oyl-CoA + CoA <=> 3-Oxopregnene-20-carboxyl-CoA + Acetyl-CoA (R13471, EC 2.3.1.16). Catalysed by acetyl-CoA acyltransferase: fadI, fadA.
- 3-[(3aS,4S,5R,7aS)-5-Hydroxy-7a-methyl-1-oxooctahydro-1H-inden-4-yl]-3-oxopropanoyl-CoA <=> (3aS,4S,5R,7aS)-5-Hydroxy-7a-methyl-1-oxooctahydro-1H-indene-4-carboxyl-CoA + Acetyl-CoA. 3-[(3aS,4S,5R,7aS)-5-Hydroxy-7a-methyl-1-oxooctahydro-1H-inden-4-yl]-3-oxopropanoyl-CoA + CoA <=> (3aS,4S,5R,7aS)-5-Hydroxy-7a-methyl-1-oxooctahydro-1H-indene-4-carboxyl-CoA + Acetyl-CoA (R13479, EC 2.3.1.16). Catalysed by acetyl-CoA acyltransferase: fadI, fadA.
- 9-Carboxy-6-methyl-3,7-dioxononanoyl-CoA <=> 7-Carboxy-4-methyl-5-oxoheptanoyl-CoA. 9-Carboxy-6-methyl-3,7-dioxononanoyl-CoA + CoA <=> 7-Carboxy-4-methyl-5-oxoheptanoyl-CoA + Acetyl-CoA (R13483, EC 2.3.1.16). Catalysed by acetyl-CoA acyltransferase: fadI, fadA.

[Other genes on the map]
- kduI (MNY66_11490): 5-dehydro-4-deoxy-D-glucuronate isomerase [K01815; EC 5.3.1.17]
- fdx (MNY66_10390): ISC system 2Fe-2S type ferredoxin [K04755]

Name of this pathway: Microbial metabolism in diverse environments - Moellerella wisconsensis
KEGG pathway mwi01120

[Modules complete in this genome]
- Pentose phosphate pathway (Pentose phosphate cycle) (M00004)
- Pentose phosphate pathway, oxidative phase, glucose-6P => ribulose-5P (M00006)
- Pentose phosphate pathway, non-oxidative phase, fructose-6P => ribose-5P (M00007)
- Entner-Doudoroff pathway, glucose-6P => glyceraldehyde-3P + pyruvate (M00008)
- Assimilatory sulfate reduction, sulfate => H2S (M00176)
- Homoprotocatechuate degradation, homoprotocatechuate => 2-oxohept-3-enedioate (M00533)
- Dissimilatory nitrate reduction, nitrate => ammonia (M00530)
- Phosphate acetyltransferase-acetate kinase pathway, acetyl-CoA => acetate (M00579)
- CAM (Crassulacean acid metabolism), dark (M00168)
- Methylcitrate cycle (M00982)
